AGORA2 Escherichia coli KTE19: Miscellaneous
Organism: Escherichia coli KTE19
16 reactions and 27 genes.

reaction | equation | compartment | EC | gene rule | PMID
ADP:alpha-D-aldose-1-phosphate adenylyltransferase | ADP + beta-L-Aldose 1-phosphate ⇌ ADP-aldose + phosphate | cytosol | - | WP_001090361.1 | -
Amide hydrolase | Amide + H2O ⇌ R total + Ammonium | cytosol | - | WE5_RS05600 or WP_001298411.1 | -
cyclic 2,3-diphosphoglycerate synthase | 2,3-bisphosphonato-D-glycerate(5-) + ATP + H+ ⇌ ADP + Cyclic 2,3-bisphospho-D-glycerate + phosphate | cytosol | - | WP_001219238.1 or WE5_RS11745 | -
D-Glyceraldehyde 3-phosphate phosphatase | L-arginine + Glyceraldehyde 3-phosphate ⇌ H+ + L-N2-(2-Carboxyethyl)arginine + phosphate | cytosol | - | WE5_RS09500 or WP_000357259.1 | -
Carboxylic Acid Dissociation | CO2 + H2O ⇌ H+ + Bicarbonate | cytosol | 4.2.1.1 | WE5_RS02755 or WP_000651599.1 | -
Peptidylproline Cis-Trans-Isomerase | Peptidylproline-(Omega=0) ⇌ Peptidylproline-(Omega=180) | cytosol | 5.2.1.8 | WP_000861334.1 | -
Aminoacyl-tRNA Aminoacylhydrolase | N-Substituted-Aminoacyl-tRNA + H2O → N-Substituted-Amino-Acid + tRNA | cytosol | 3.1.1.29 | WE5_RS06360 | -
S-Adenosyl-L-Methionine:2- (3-Carboxy-3-Aminopropyl)-L-Histidine Methyltransferase | Peptide-2-[3-Carboxy-3-(Methylammonio)Propyl]-L-Histidine + S-Adenosyl-L-homocysteine + H+ ⇌ Peptide-2-(3-Carboxy-3-Aminopropyl)-L-Histidine + S-Adenosyl-L-methionine | cytosol | 2.1.1.98 | WP_000068706.1 | -
alcohol:NAD+ oxidoreductase | 2-Hydroxymethylnaphthalene + NAD+ ⇌ 2-Naphthaldehyde + H+ + NADH | cytosol | - | WE5_RS19925 or WE5_RS07505 or WP_001058802.1 or WE5_RS18110 or WE5_RS00110 or WE5_RS01545 or WP_001764339.1 | -
alcohol:NAD+ oxidoreductase | 1-Hydroxymethylnaphthalene + NAD+ ⇌ 1-Naphthaldehyde + H+ + NADH | cytosol | - | WE5_RS19925 or WP_001764339.1 or WE5_RS01545 or WE5_RS07505 or WE5_RS00110 or WP_001058802.1 or WE5_RS18110 | -
Orthophosphoric-monoester phosphohydrolase (alkaline optimum) | H2O + Phosphate monoester ⇌ H+ + alcohol + phosphate | cytosol | - | WP_000114251.1 | -
NAD+:peptide-diphthamide N-(ADP-D-ribosyl)transferase | NAD+ + Peptide diphthamide ⇌ H+ + Nicotinamide + Peptide N-(ADP-D-ribosyl)diphthamide | cytosol | - | WE5_RS03455 or WP_000477811.1 | -
primary_alcohol:NAD+ oxidoreductase | Primary alcohol + NAD+ ⇌ Aldehyde + H+ + NADH | cytosol | - | WE5_RS19925 or WE5_RS01545 or WP_001764339.1 or WE5_RS18110 or WP_001058802.1 or WE5_RS00110 or WE5_RS07505 | -
[Acetyl-CoA carboxylase] phosphate phosphohydrolase | [Acetyl-CoA carboxylase] phosphate + H2O ⇌ [Acetyl-CoA carboxylase] + H+ + phosphate | cytosol | - | WP_000482901.1 or WP_000057871.1 | -
Peroxidase (Multiple Substrates) | Hydrogen peroxide + methanol → formaldehyde + 2 H2O | cytosol | 1.11.1.21, 1.11.1.6, 1.11.1.7 | (WE5_RS05670 or WE5_RS16910) or (WE5_RS05670 or WP_016232850.1) | -
Secondary_alcohol:NAD+ oxidoreductase | Secondary alcohol + NAD+ ⇌ H+ + Ketone + NADH | cytosol | - | WP_001764339.1 or WE5_RS01545 or WE5_RS00110 or WP_001058802.1 or WE5_RS18110 or WE5_RS07505 or WE5_RS19925 | -

Genes: WP_001090361.1, WE5_RS05600, WP_001298411.1, WP_001219238.1, WE5_RS11745, WE5_RS09500, WP_000357259.1, WE5_RS02755, WP_000651599.1, WP_000861334.1, WE5_RS06360, WP_000068706.1, WE5_RS19925, WE5_RS07505, WP_001058802.1, WE5_RS18110, WE5_RS00110, WE5_RS01545, WP_001764339.1, WP_000114251.1, WE5_RS03455, WP_000477811.1, WP_000482901.1, WP_000057871.1, WE5_RS05670, WE5_RS16910, WP_016232850.1